BA (cumbof/muODE): NAD salvage pathway I (PNC VI cycle)
Organism: an organism or community that the file does not name
8 reactions and 5 genes.

- H2O + NAD => 2 H+ + AMP + Nicotinamide ribonucleotide in the cytosol. NAD+ phosphohydrolase (EC 3.6.1.23, 3.6.1.9), encoded by AP009256_1_1045 or AP009256_1_1469. KEGG R00103; MetaNetX MNXR101861.
- ATP + Nicotinamide ribonucleotide <=> PPi + NAD in the cytosol. ATP:nicotinamide-nucleotide adenylyltransferase (EC 2.7.7.18), encoded by AP009256_1_936. KEGG R00137; MetaNetX MNXR95841.
- PRPP + Niacin => PPi + Nicotinate ribonucleotide in the cytosol. Nicotinate D-ribonucleotide:diphosphate phosphoribosyltransferase (EC 6.3.4.21), encoded by AP009256_1_237.
- ATP + Nicotinate ribonucleotide <=> PPi + Deamido-NAD in the cytosol. ATP:nicotinamide-nucleotide adenylyltransferase (EC 2.7.7.18), encoded by AP009256_1_936. KEGG R03005; MetaNetX MNXR101978.
- ATP + NH3 + Deamido-NAD => PPi + 2 H+ + NAD + AMP in the cytosol. deamido-NAD+:ammonia ligase (AMP-forming) (EC 6.3.5.1), encoded by AP009256_1_1036. KEGG R00189; MetaNetX MNXR101897.
- H2O + ATP + L-Glutamine + Deamido-NAD => PPi + 2 H+ + NAD + AMP + L-Glutamate in the cytosol. Deamido-NAD+:L-glutamine amido-ligase (AMP-forming) (EC 6.3.5.1), encoded by AP009256_1_1036. KEGG R00257; MetaNetX MNXR97678.
- H2O + Deamido-NAD => 2 H+ + AMP + Nicotinate ribonucleotide in the cytosol. Deamino-NAD+ nucleotidohydrolase (EC 3.6.1.23, 3.6.1.9), encoded by AP009256_1_1045 or AP009256_1_1469. KEGG R03004; MetaNetX MNXR97624.
- H2O + ATP + PRPP + Niacin => PPi + Phosphate + H+ + ADP + Nicotinate ribonucleotide in the cytosol. nicotinic acid mononucleotide pyrophosphorylase (EC 6.3.4.21), encoded by AP009256_1_237. KEGG R01724; MetaNetX MNXR101909.

Genes: AP009256_1_1045, AP009256_1_1469, AP009256_1_936, AP009256_1_1036, AP009256_1_237